One subsystem of AGORA2 Pseudomonas aeruginosa PAK, a genome-scale metabolic model of Pseudomonas aeruginosa PAK, version 2.01: 14 reactions and 20 genes.
Reactions are grouped by the subsystem they have in other AGORA2 strains.

1. 3,4-Dihydroxy-2-butanone-4-phosphate synthase, EC 4.1.99.12
   D-ribulose 5-phosphate(2-) => 3,4-dihydroxy-2-butanone 4-phosphate + Formate + H+  (cytoplasm)
   Genes: 1009714.6.1136_6.peg
   MetaNetX MNXR26412

2. riboflavin synthase, EC 2.5.1.9
   4-(1-D-Ribitylamino)-5-aminouracil + 3,4-dihydroxy-2-butanone 4-phosphate => 6,7-Dimethyl-8-(1-D-ribityl)lumazine + 2 H2O + phosphate  (cytoplasm)
   Genes: 1009714.6.1137_8.peg
   MetaNetX MNXR82301

3. riboflavin synthase, EC 2.5.1.9
   2 6,7-Dimethyl-8-(1-D-ribityl)lumazine => 4-(1-D-Ribitylamino)-5-aminouracil + Riboflavin  (cytoplasm)
   Genes: 1009714.6.1135_10.peg
   MetaNetX MNXR84099

4. Riboflavin Kinase, EC 2.7.1.26
   ATP + Riboflavin => ADP + FMN + H+  (cytoplasm)
   Genes: 1009714.6.5069_19_17.peg
   KEGG R00549; MetaNetX MNXR103429

5. FMN Adenylyltransferase, EC 2.7.7.2
   ATP + FMN + H+ => FAD + Diphosphate  (cytoplasm)
   Genes: 1009714.6.5069_19_17.peg
   Rhea 17240; KEGG R00161; MetaNetX MNXR95501

6. FMN reductase, EC 1.5.1.29
   FMN + H+ + NADH => Reduced FMN + NAD+  (cytoplasm)
   Genes: Y880_RS09130 or Y880_RS15345 or WP_003089470.1
   MetaNetX MNXR69003

7. diaminohydroxyphosphoribosylaminopryrimidine deaminase (25drapp), EC 3.5.4.26
   2,5-Diamino-6-(ribosylamino)-4-(3H)-pyrimidinone 5-phosphate + H2O + H+ => 5-Amino-6-(5-phosphoribosylamino)uracil + Ammonium  (cytoplasm)
   Genes: 1009714.6.1134_2_5.peg

8. 5-amino-6-(5-phosphoribosylamino)uracil reductase, EC 1.1.1.193
   5-Amino-6-(5-phosphoribosylamino)uracil + H+ + NADPH => 5-Amino-6-(5-phosphoribitylamino)uracil + NADP+  (cytoplasm)
   Genes: 1009714.6.1134_2_5.peg
   MetaNetX MNXR745

9. pyrimidine phosphatase, EC 3.1.3.-
   5-Amino-6-(5-phosphoribitylamino)uracil + H2O => 4-(1-D-Ribitylamino)-5-aminouracil + phosphate  (cytoplasm)
   MetaNetX MNXR4352

10. Ferroxidase, EC 1.16.3.1
   4 Fe2+ + 4 H+ + O2 => 4 Fe3+ + 2 H2O  (cytoplasm)
   Genes: Y880_RS01620
   MetaNetX MNXR2250

11. GTP cyclohydrolase II, EC 3.5.4.25
   GTP + 3 H2O => 2,5-Diamino-6-hydroxy-4-(5-phosphoribosylamino)-pyrimidine + Formate + 2 H+ + Diphosphate  (cytoplasm)
   Genes: 1009714.6."1136_6.peg or 1009714.6.1143".peg
   MetaNetX MNXR2835

12. diaminohydroxyphosphoribosylaminopyrimidine deaminase, EC 3.5.4.26
   2,5-Diamino-6-hydroxy-4-(5-phosphoribosylamino)-pyrimidine + H2O + H+ => 5-Amino-6-(5-phosphoribosylamino)uracil + Ammonium  (cytoplasm)
   Genes: (Y880_RS18520 and Y880_RS18520) or WP_003142418.1 or Y880_RS27330 or WP_003083342.1 or Y880_RS04580 or Y880_RS27285
   MetaNetX MNXR82287

13. GTP diphosphokinase, EC 2.7.6.5
   ATP + GTP => AMP + Guanosine 3-diphosphate 5-triphosphate + H+  (cytoplasm)
   Genes: Y880_RS01465 or Y880_RS25310
   MetaNetX MNXR69192

14. 5-Nucleotidase (dTMP), EC 3.1.3.35, 3.1.3.5, 3.1.3.89
   H2O + NMN => phosphate + N-Ribosylnicotinamide  (cytoplasm)
   Genes: WP_003106611.1
   MetaNetX MNXR15016

Subsystem: Vitamin B2 metabolism